Product (YiannisVasilas/Project): Riboflavin metabolism
Organism: an organism or community that the file does not name
3 reactions and 3 genes.
The model file names no subsystems; reactions are grouped by the subsystem or pathway that their identifiers have in BiGG, VMH, KEGG or MetaCyc, so a group may be only a fragment of its pathway.

reaction | equation | compartment | EC | gene rule | PMID
diaminohydroxyphosphoribosylaminopyrimidine deaminase / 5-amino-6-(5-phosphoribosylamino)uracil reductase | 5-Amino-6-(5'-phosphoribitylamino)uracil + NADP ⇌ 5-Amino-6-(5'-phosphoribosylamino)uracil + H + NADPH | cytosol | 1.1.1.193 | 132_36 | -
riboflavin synthase | 2 6,7-Dimethyl-8-(1-D-ribityl)lumazine → 5-Amino-6-(1-D-ribitylamino)uracil + Riboflavin | cytosol | 2.5.1.9 | 107_102 or 67_42 | -
5-Amino-6-(1-D-ribitylamino)uracil synthase | 5-Amino-6-(5'-phosphoribitylamino)uracil + H2O → 5-Amino-6-(1-D-ribitylamino)uracil + Orthophosphate | cytosol | 3.1.3.-, 3.1.3.104 | - | -

Genes: 132_36, 107_102, 67_42